One subsystem of Gut microbiome atlas model msp_0243, a genome-scale metabolic model of [Clostridium] sp. CAG:253 (metagenomic species pangenome msp_0243): 4 reactions.
The model file names no subsystems; reactions are grouped by the subsystem or pathway that their identifiers have in BiGG, VMH, KEGG or MetaCyc, so a group may be only a fragment of its pathway.

1. Phosphoenolpyruvate 2,3-phosphonomutase, EC 5.4.2.9
   Phosphoenolpyruvate -> H+ + 3-Phosphonopyruvate  (cytosol)

2. 3-phosphonopyruvate carboxy-lyase, EC 4.1.1.82
   H+ + 3-Phosphonopyruvate -> CO2 + Phosphonoacetaldehyde  (cytosol)

3. 2-Phosphonoacetaldehyde phosphonohydrolase, EC 3.11.1.1
   H2O + Phosphonoacetaldehyde -> Phosphate + Acetaldehyde  (cytosol)

4. (2-Aminoethyl)phosphonate:pyruvate aminotransferase, EC 2.6.1.37
   Pyruvate + Ciliatine <-> L-Alanine + Phosphonoacetaldehyde  (cytosol)

Subsystem: Phosphonate and phosphinate metabolism